Cardiolipin Biosynthesis CL(20:4(5Z,8Z,11Z,14Z)/18:0/16:1(9Z)/22:6(4Z,7Z,10Z,13Z,16Z,19Z)) (SMP0238577)

Organism: Homo sapiens
Category: Metabolite Pathway / Metabolic

Description
Cardiolipin (CL) is an important component of the inner mitochondrial membrane where it constitutes about 20% of the total lipid composition. It is essential for the optimal function of numerous enzymes that are involved in mitochondrial energy metabolism (Wikipedia). Cardiolipin biosynthesis occurs mainly in the mitochondria, but there also exists an alternative synthesis route for CDP-diacylglycerol that takes place in the endoplasmic reticulum. This second route may supplement this pathway. All membrane-localized enzymes are coloured dark green in the image. First, dihydroxyacetone phosphate (or glycerone phosphate) from glycolysis is used by the cytosolic enzyme glycerol-3-phosphate dehydrogenase [NAD(+)] to synthesize sn-glycerol 3-phosphate. Second, the mitochondrial outer membrane enzyme glycerol-3-phosphate acyltransferase esterifies an acyl-group to the sn-1 position of sn-glycerol 3-phosphate to form 1-acyl-sn-glycerol 3-phosphate (lysophosphatidic acid or LPA). Third, the enzyme 1-acyl-sn-glycerol-3-phosphate acyltransferase converts LPA into phosphatidic acid (PA or 1,2-diacyl-sn-glycerol 3-phosphate) by esterifying an acyl-group to the sn-2 position of the glycerol backbone. PA is then transferred to the inner mitochondrial membrane to continue cardiolipin synthesis. Fourth, magnesium-dependent phosphatidate cytidylyltransferase catalyzes the conversion of PA into CDP-diacylglycerol. Fifth, CDP-diacylglycerol--glycerol-3-phosphate 3-phosphatidyltransferase synthesizes phosphatidylglycerophosphate (PGP). Sixth, phosphatidylglycerophosphatase and protein-tyrosine phosphatase dephosphorylates PGP to form phosphatidylglycerol (PG). Last, cardiolipin synthase catalyzes the synthesis of cardiolipin by transferring a phosphatidyl group from a second CDP-diacylglycerol to PG. It requires a divalent metal cation cofactor.

Reactions among these elements
1. Dihydroxyacetone phosphate + NADH => Glycerol 3-phosphate + NAD; catalysed by Glycerol-3-phosphate dehydrogenase [NAD(+)], cytoplasmic (GPD1)
2. Arachidonyl-CoA + Glycerol 3-phosphate => Coenzyme A + LysoPA(20:4(5Z,8Z,11Z,14Z)/0:0); catalysed by Glycerol-3-phosphate acyltransferase (GPAM)
3. LysoPA(20:4(5Z,8Z,11Z,14Z)/0:0) + Stearoyl-CoA => PA(20:4(5Z,8Z,11Z,14Z)/18:0) + Coenzyme A; catalysed by 1-Acyl-sn-glycerol-3-phosphate acyltransferase epsilon (AGPAT5)
4. Cytidine triphosphate + PA(20:4(5Z,8Z,11Z,14Z)/18:0) => Pyrophosphate + CDP-DG(20:4(5Z,8Z,11Z,14Z)/18:0); catalysed by Phosphatidate cytidylyltransferase 2 (CDS2)
5. CDP-DG(20:4(5Z,8Z,11Z,14Z)/18:0) + Glycerol 3-phosphate => PGP(20:4(5Z,8Z,11Z,14Z)/18:0) + Cytidine monophosphate; catalysed by CDP-diacylglycerol--glycerol-3-phosphate 3-phosphatidyltransferase, mitochondrial (PGS1)

Proteins
Glycerol-3-phosphate dehydrogenase [NAD(+)], cytoplasmic (GPD1, P21695); 1-Acyl-sn-glycerol-3-phosphate acyltransferase epsilon (AGPAT5, Q9NUQ2); Phosphatidate cytidylyltransferase 2 (CDS2, O95674); CDP-diacylglycerol--glycerol-3-phosphate 3-phosphatidyltransferase, mitochondrial (PGS1, Q32NB8); Phosphatidylglycerophosphatase and protein-tyrosine phosphatase 1 (PTPMT1, Q8WUK0); Cardiolipin synthase (CRLS1, Q9UJA2); Glycerol-3-phosphate acyltransferase

Genes in the diagram
GPAM

Metabolites
Arachidonyl-CoA; CDP-DG(16:1(9Z)/22:6(4Z,7Z,10Z,13Z,16Z,19Z)); CDP-DG(20:4(5Z,8Z,11Z,14Z)/18:0); Coenzyme A; Cytidine monophosphate; Cytidine triphosphate; Dihydroxyacetone phosphate; Glycerol 3-phosphate; Hydrogen Ion; LysoPA(20:4(5Z,8Z,11Z,14Z)/0:0); NAD; NADH; PA(20:4(5Z,8Z,11Z,14Z)/18:0); PG(16:0/16:0); PGP(20:4(5Z,8Z,11Z,14Z)/18:0); Phosphate; Pyrophosphate; Stearoyl-CoA; Water

References
PMID 16678169, PMID 21173190, PMID 22409430, PMID 16460752, PMID 24549054, PMID 7772607, PMID 14702039, PMID 17974005